# Vitamin B6 metabolism - Bifidobacterium animalis subsp. lactis ATCC 27673
KEGG pathway banl00750
Organism: Bifidobacterium animalis subsp. lactis ATCC 27673 (Prokaryotes > Bacteria > Actinomycetota > Bifidobacterium)
Projected from a reference pathway through KEGG orthologs, so not all of it need apply to this organism.
Class: Metabolism > Metabolism of cofactors and vitamins

## Reactions
2-Oxo-3-hydroxy-4-phosphobutanoate <=> O-Phospho-4-hydroxy-L-threonine. O-Phospho-4-hydroxy-L-threonine + 2-Oxoglutarate <=> 2-Oxo-3-hydroxy-4-phosphobutanoate + L-Glutamate (R05085, EC 2.6.1.52). Catalysed by phosphoserine aminotransferase: BLAC_02280.
D-Ribose 5-phosphate + D-Glyceraldehyde 3-phosphate + L-Glutamine => Pyridoxal phosphate. D-Ribose 5-phosphate + D-Glyceraldehyde 3-phosphate + L-Glutamine <=> Pyridoxal phosphate + L-Glutamate + 3 H2O + Orthophosphate (R10089, EC 4.3.3.6). Catalysed by pyridoxal 5'-phosphate synthase pdxS subunit: BLAC_06975; pyridoxal 5'-phosphate synthase pdxT subunit: BLAC_06980.
O-Phospho-4-hydroxy-L-threonine => 4-Hydroxy-L-threonine. O-Phospho-4-hydroxy-L-threonine + H2O <=> 4-Hydroxy-L-threonine + Orthophosphate (R05086, EC 4.2.3.1). Catalysed by threonine synthase: BLAC_03780.
Pyridoxine <=> Pyridoxal. Pyridoxine + NADP+ <=> Pyridoxal + NADPH + H+ (R01708, EC 1.1.1.65). Catalysed by pyridoxine 4-dehydrogenase: BLAC_01655.
Pyridoxal => Pyridoxal phosphate. ATP + Pyridoxal <=> ADP + Pyridoxal phosphate (R00174, EC 2.7.1.35). Catalysed by pyridoxine kinase: BLAC_05370.
Pyridoxine => Pyridoxine phosphate. ATP + Pyridoxine <=> ADP + Pyridoxine phosphate (R01909, EC 2.7.1.35). Catalysed by pyridoxine kinase: BLAC_05370.
Pyridoxamine => Pyridoxamine phosphate. ATP + Pyridoxamine <=> ADP + Pyridoxamine phosphate (R02493, EC 2.7.1.35). Catalysed by pyridoxine kinase: BLAC_05370.

## Modules complete in this genome
Pyridoxal phosphate biosynthesis, R5P + glyceraldehyde-3P + glutamine => pyridoxal-P (M00916)
